Path2Models BMID000000142697: Glucosinolate biosynthesis
Organism: Xanthomonas oryzae pv. oryzicola BLS256
3 reactions and 3 genes.
The model assigns no subsystems; reactions are grouped by the KEGG pathway of their KEGG reaction, so a group may be only a fragment of its pathway. Arrows are two-way because the pipeline did not curate directions.

- 3-methyl-2-oxobutanoate + L-glutamate <-> L-valine zwitterion + 2-oxoglutarate in the intracellular. L-Valine:2-oxoglutarate aminotransferase (EC 2.6.1.42, 2.6.1.6), encoded by XOC_0982 or XOC_3153 or XOC_3762.
- 2-oxoglutarate + L-isoleucine zwitterion <-> (S)-3-methyl-2-oxovalerate + L-glutamate in the intracellular. L-Isoleucine:2-oxoglutarate aminotransferase (EC 2.6.1.42, 2.6.1.67), encoded by XOC_0982 or XOC_3153.
- 4-methyl-2-oxopentanoate + L-glutamate <-> L-leucine zwitterion + 2-oxoglutarate in the intracellular. L-Leucine:2-oxoglutarate aminotransferase (EC 2.6.1.42, 2.6.1.6, 2.6.1.67), encoded by XOC_0982 or XOC_3153.

Genes: XOC_0982, XOC_3153, XOC_3762